Chlorocyclohexane and chlorobenzene degradation in Burkholderia mallei (strain NCTC 10247)
Subsystem of Path2Models BMID000000140227, a genome-scale metabolic model of Burkholderia mallei (strain NCTC 10247). It holds 22 reactions and 19 genes.
The model assigns no subsystems; reactions are grouped by the KEGG pathway of their KEGG reaction, so a group may be only a fragment of its pathway. Arrows are two-way because the pipeline did not curate directions.

- H2O + NADP(+) + benzene-1,2,4-triol ⇌ H(+) + hydroquinone + dioxygen + NADPH in the intracellular. R06851 (EC 1.14.13.-), encoded by BMA10247_0101 or BMA10247_A0563 or BMA10247_A2289.
- 2 H(+) + 2-chloro-cis,cis-muconate(2-) ⇌ 3-chlorocatechol + dioxygen in the intracellular. catechol:oxygen 1,2-oxidoreductase (EC 1.13.11.1), encoded by BMA10247_A0230.
- H(+) + 2,3,5-trichloro-cis,cis-muconate(2-) ⇌ dioxygen + 3,4,6-trichlorocatechol in the intracellular. catechol:oxygen 1,2-oxidoreductase (EC 1.13.11.1), encoded by BMA10247_A0230.
- H(+) + NADH(2-) + benzene + dioxygen ⇌ cis-1,2-dihydrobenzene-1,2-diol + NAD(+) in the intracellular. benzene,NADH:oxygene 1,2-oxidoreductase (EC 1.14.12.3), encoded by BMA10247_A0236 or BMA10247_A0237 or BMA10247_A0970 or BMA10247_A0982.
- H2O + 2,6-dichloro-p-hydroquinone + NAD(+) ⇌ H(+) + NADH(2-) + dioxygen + 2,6-dichlorophenol in the intracellular. R05448 (EC 1.14.13.-), encoded by BMA10247_0101 or BMA10247_A0563 or BMA10247_A2289.
- H2O + 2,6-dichloro-p-hydroquinone + Cl(-) + 2 NAD(+) ⇌ H(+) + 2 NADH(2-) + dioxygen + 2,4,6-trichlorophenol in the intracellular. R05449 (EC 1.14.13.-), encoded by BMA10247_0101 or BMA10247_A0563 or BMA10247_A2289.
- H2O + Cl(-) + 5-chlorohydroxyquinol + 2 NAD(+) ⇌ H(+) + 2 NADH(2-) + 2,5-dichloro-p-quinol + dioxygen in the intracellular. R05446 (EC 1.14.13.-), encoded by BMA10247_A0237 or BMA10247_A0982.
- Cl(-) + maleylacetate + NAD(+) ⇌ NADH(2-) + 2-chloromaleylacetate in the intracellular. R05355 (EC 1.3.1.32), no gene assigned.
- H2O + cis-2-chloro-4-carboxylatomethylenebut-2-en-1,4-olide ⇌ H(+) + 2-chloromaleylacetate in the intracellular. R05511 (EC 3.1.1.45), encoded by BMA10247_3138 or BMA10247_A0358.
- H2O + 2,6-dichloro-p-hydroquinone + dioxygen ⇌ 2 H(+) + 2-chloromaleylacetate + Cl(-) in the intracellular. R05408 (EC 1.13.11.-), no gene assigned.
- H(+) + glycolate + Cl(-) ⇌ chloroacetate + H2O in the intracellular. Chloroacetic acid halidohydrolase (EC 3.8.1.10, 3.8.1.2, 3.8.1.3, 3.8.1.9), encoded by BMA10247_1364 or BMA10247_A0260 or BMA10247_A1935 or MetaCyc_GH97_1361_MONOMER or MetaCyc_GH97_3795_MONOMER.
- H(+) + 3-chloro-cis,cis-muconate(2-) ⇌ CO(2) + Cl(-) + protoanemonin in the intracellular. R05390 (EC 5.5.1.1), encoded by BMA10247_A0231.
- H2O + protoanemonin ⇌ H(+) + cis-Acetylacrylate in the intracellular. Protoanemonin lactonohydrolase (EC 3.1.1.45), encoded by BMA10247_3138 or BMA10247_A0358.
- H2O + Cl(-) + 2 NADP(+) + Tetrachlorohydroquinone ⇌ H(+) + pentachlorophenolate + dioxygen + 2 NADPH in the intracellular. Pentachlorophenol,NADPH:oxygen oxidoreductase (hydroxylating, dechloronating) (EC 1.14.13.50), encoded by MetaCyc_GH97_178_MONOMER.
- 2 H(+) + 3-chloro-cis,cis-muconate(2-) ⇌ 4-chlorocatechol + dioxygen in the intracellular. R04258 (EC 1.13.11.1), encoded by BMA10247_A0230.
- H(+) + tetrachloro-cis,cis-muconate(2-) ⇌ dioxygen + tetrachlorocatechol in the intracellular. tetrachlorocatechol:oxygen 1,2-oxidoreductase (EC 1.13.11.1), encoded by BMA10247_A0230.
- H(+) + glutathione disulfide(2-) + 2,6-dichloro-p-hydroquinone + Cl(-) ⇌ 2,3,6-trichlorohydroquinone + 2 glutathione in the intracellular. R05403 (EC 2.5.1.-), no gene assigned.
- H(+) + glutathione disulfide(2-) + Cl(-) + 2,3,6-trichlorohydroquinone ⇌ 2 glutathione + Tetrachlorohydroquinone in the intracellular. R05402 (EC 2.5.1.-), no gene assigned.
- H2O + trans-dienelactone ⇌ H(+) + maleylacetate in the intracellular. 4-carboxymethylenebut-2-en-4-olide lactonohydrolase (EC 3.1.1.45), encoded by BMA10247_3138 or BMA10247_A0358 or MetaCyc_GH97_3893_MONOMER or MetaCyc_GH97_3124_MONOMER.
- H2O + 4-carboxylatomethylenebut-2-en-4-olide ⇌ H(+) + maleylacetate in the intracellular. 4-Carboxymethylenebut-2-en-4-olide lactonohydrolase (EC 3.1.1.45), encoded by BMA10247_3138 or BMA10247_A0358 or MetaCyc_GH97_3893_MONOMER or MetaCyc_GH97_3124_MONOMER.
- H2O + 2,5-dichloro-trans-dienelactone ⇌ H(+) + 2,5-dichloro-4-oxohex-2-enedioate(2-) in the intracellular. 4-carboxymethylenebut-2-en-4-olide lactonohydrolase (EC 3.1.1.45), encoded by BMA10247_3138 or BMA10247_A0358.
- H2O + 2,3,5-Trichlorodienelactone ⇌ H(+) + 2,3,5-trichloromaleylacetic acid in the intracellular. 2,3,5-trichlorodienelactone lactonohydrolase (EC 3.1.1.45), encoded by BMA10247_3138 or BMA10247_A0358.